33025.13 (emmamglass/ProbioticsAndWomensHealth): Glutathione metabolism
Organism: Phascolarctobacterium faecium
4 reactions and 5 genes.
The model file names no subsystems; reactions are grouped by the subsystem or pathway that their identifiers have in BiGG, VMH, KEGG or MetaCyc, so a group may be only a fragment of its pathway.
The model names genes by KEGG entries, such as tid:Thein_1728. These are probably homologs, not this organism's own genes.

- R-S-Cysteinylglycine + H2O <=> R-S-Alanine + Glycine in the cytosol. Cytosol Aminopeptidase (EC 3.4.11.1, 3.4.11.2, 3.4.11.23), encoded by tid:Thein_1728 or cst:CLOST_1912 or pfac:PFJ30894_01688.
- Cys-Gly + H2O <=> Glycine + L-Cysteine in the cytosol. L-cysteinylglycine dipeptidase (EC 3.4.11.1, 3.4.11.2, 3.4.11.23), encoded by tid:Thein_1728 or cst:CLOST_1912 or pfac:PFJ30894_01688.
- Cadaverine + S-Adenosylmethioninamine <=> Aminopropylcadaverine + H+ + 5-Methylthioadenosine in the cytosol. S-adenosylmethioninamine:cadaverine 3-aminopropyltransferase (EC 2.5.1.16), encoded by pfac:PFJ30894_01146.
- Oxidized glutathione + NADPH + H+ <=> NADP + 2 GSH in the cytosol. Glutathione Reductase (Nadph) (EC 1.6.4.2, 1.8.1.7), encoded by llm:llmg_2331.

Genes: tid:Thein_1728, cst:CLOST_1912, pfac:PFJ30894_01688, pfac:PFJ30894_01146, llm:llmg_2331